Path2Models BMID000000140244: Lysine biosynthesis
Organism: Rhodobacter sphaeroides (strain KD131 / KCTC 12085)
18 reactions and 34 genes.
The model assigns no subsystems; reactions are grouped by the KEGG pathway of their KEGG reaction, so a group may be only a fragment of its pathway. Arrows are two-way because the pipeline did not curate directions.

- ATP + L-aspartate(1-) ⇌ 4-phosphonato-L-aspartic acid(2-) + ADP in the intracellular. ATP:L-aspartate 4-phosphotransferase (EC 2.7.2.4), encoded by RSKD131_0157 or MetaCyc_GH1P_157_MONOMER. KEGG R00480.
- H(+) + 4-phosphonato-L-aspartic acid(2-) + NADPH ⇌ L-aspartate 4-semialdehyde + NADP(+) + phosphate in the intracellular. L-Aspartate-4-semialdehyde:NADP+ oxidoreductase (phosphorylating) (EC 1.2.1.11), encoded by RSKD131_2775 or MetaCyc_GH1P_2808_MONOMER. KEGG R02291.
- H(+) + NADH(2-) + L-aspartate 4-semialdehyde ⇌ L-homoserine zwitterion + NAD(+) in the intracellular. L-Homoserine:NAD+ oxidoreductase (EC 1.1.1.3), encoded by RSKD131_1734. KEGG R01773.
- H(+) + L-aspartate 4-semialdehyde + NADPH ⇌ L-homoserine zwitterion + NADP(+) in the intracellular. L-homoserine:NADP+ oxidoreductase (EC 1.1.1.3), encoded by RSKD131_1734 or MetaCyc_GH1P_1756_MONOMER. KEGG R01775.
- H(+) + NADPH + (S)-2,3-dihydrodipicolinate ⇌ (S)-2,3,4,5-tetrahydrodipicolinate(2-) + NADP(+) in the intracellular. 2,3,4,5-Tetrahydrodipicolinate:NADP+ oxidoreductase (EC 1.3.1.26), encoded by RSKD131_2502. KEGG R04199.
- H(+) + NADH(2-) + (S)-2,3-dihydrodipicolinate ⇌ (S)-2,3,4,5-tetrahydrodipicolinate(2-) + NAD(+) in the intracellular. 2,3,4,5-Tetrahydrodipicolinate:NAD+ oxidoreductase (EC 1.3.1.26), encoded by RSKD131_2502. KEGG R04198.
- H2O + L-saccharopine + NAD(+) ⇌ H(+) + NADH(2-) + 2-oxoglutarate + L-lysinium(1+) in the intracellular. N6-(L-1,3-Dicarboxypropyl)-L-lysine:NAD+ oxidoreductase (L-lysine-forming) (EC 1.5.1.7), encoded by RSKD131_2484. KEGG R00715.
- L-2-succinylamino-6-oxoheptanedioate(3-) + L-glutamate ⇌ N-(3-carboxylatopropionyl)-LL-2,6-diaminopimelate(2-) + 2-oxoglutarate in the intracellular. N-Succinyl-L-2,6-diaminoheptanedioate:2-oxoglutarate amino-transferase (EC 2.6.1.17), encoded by RSKD131_0311 or MetaCyc_GH1P_314_MONOMER. KEGG R04475.
- H2O + 2-oxoglutarate + acetyl-CoA(4-) ⇌ H(+) + (2R)-homocitrate + CoA in the intracellular. acetyl-CoA:2-oxoglutarate C-acetyltransferase (thioester-hydrolysing, carboxymethyl forming) (EC 2.3.3.14, 4.1.3.21), encoded by RSKD131_1864 or MetaCyc_GH1P_1887_MONOMER. KEGG R00271.
- H2O + but-1-ene-1,2,4-tricarboxylate ⇌ (2R)-homocitrate in the intracellular. 2-Hydroxybutane-1,2,4-tricarboxylate hydro-lyase (EC 4.2.1.114, 4.2.1.36, 4.2.1.79), encoded by RSKD131_0109. KEGG R03444.
- succinate(2-) + (2S,6S)-2,6-diaminopimelic acid dizwitterion ⇌ N-(3-carboxylatopropionyl)-LL-2,6-diaminopimelate(2-) + H2O in the intracellular. N-Succinyl-LL-2,6-diaminoheptanedioate amidohydrolase (EC 3.5.1.18), encoded by RSKD131_0057 or RSKD131_2524 or RSKD131_3930 or MetaCyc_GH1P_57_MONOMER or MetaCyc_GH1P_2556_MONOMER. KEGG R02734.
- H(+) + meso-2,6-diaminopimelic acid dizwitterion ⇌ CO(2) + L-lysinium(1+) in the intracellular. meso-2,6-diaminoheptanedioate carboxy-lyase (L-lysine-forming) (EC 4.1.1.20), encoded by RSKD131_2088 or MetaCyc_GH1P_296_MONOMER or MetaCyc_GH1P_2114_MONOMER. KEGG R00451.
- H2O + (S)-2,3,4,5-tetrahydrodipicolinate(2-) + succinyl-CoA(5-) ⇌ CoA + L-2-succinylamino-6-oxoheptanedioate(3-) in the intracellular. Succinyl-CoA:2,3,4,5-tetrahydropyridine-2,6-dicarboxylate N-succinyltransferase (EC 2.3.1.117), encoded by RSKD131_2527. KEGG R04365.
- H(+) + H2O + (S)-2,3,4,5-tetrahydrodipicolinate(2-) ⇌ (S)-2-amino-6-oxopimelate in the intracellular. R04336 (EC 3.5.99.-), no gene assigned. KEGG R04336.
- pyruvate + L-aspartate 4-semialdehyde ⇌ H(+) + H2O + (4S)-4-hydroxy-2,3,4,5-tetrahydro-(2S)-dipicolinate in the intracellular. L-aspartate-4-semialdehyde hydro-lyase [adding pyruvate and cyclizing; (2S,4S)-4-hydroxy-2,3,4,5-tetrahydrodipicolinate-forming] (EC 4.3.3.-, 4.3.3.7), encoded by RSKD131_2254 or RSKD131_3573 or RSKD131_3622 or MetaCyc_GH1P_3627_MONOMER or MetaCyc_GH1P_3676_MONOMER or MetaCyc_GH1P_2282_MONOMER. KEGG R10147.
- H(+) + UDP-N-acetylmuramoyl-L-alanyl-D-glutamyl-6-carboxy-L-lysyl-D-alanyl-D-alanine + ADP + phosphate ⇌ UDP-N-acetylmuramoyl-L-alanyl-D-gamma-glutamyl-meso-2,6-diaminoheptanedioate(4-) + ATP + D-alanyl-D-alanine in the intracellular. UDP-N-acetylmuramoyl-L-alanyl-D-glutamyl-meso-2,6-diaminoheptanedioate:D-alanyl-D-alanine ligase(ADP-forming) (EC 6.3.2.10, 6.3.2.15), encoded by RSKD131_0410 or MetaCyc_GH1P_415_MONOMER. KEGG R04617.
- H(+) + UDP-N-acetylmuramoyl-L-alanyl-D-gamma-glutamyl-meso-2,6-diaminoheptanedioate(4-) + ADP + phosphate ⇌ ATP + meso-2,6-diaminopimelic acid dizwitterion + UDP-N-acetylmuramoyl-L-alanyl-D-glutamate(4-) in the intracellular. UDP-N-acetylmuramoyl-L-alanyl-D-glutamate:(L)-meso-2,6-diaminoheptanedioate gamma-ligase (ADP-forming) (EC 6.3.2.13), encoded by RSKD131_0409 or MetaCyc_GH1P_414_MONOMER. KEGG R02788.
- (2S,6S)-2,6-diaminopimelic acid dizwitterion ⇌ meso-2,6-diaminopimelic acid dizwitterion in the intracellular. LL-2,6-Diaminoheptanedioate 2-epimerase (EC 5.1.1.7), encoded by RSKD131_2310 or MetaCyc_GH1P_2338_MONOMER. KEGG R02735.